One subsystem of iCN718 strain model 470.1869, a genome-scale metabolic model of Acinetobacter baumannii strain 470.1869: 10 reactions and 8 genes.

reaction | equation | compartment | EC | gene rule | PMID
GTP cyclohydrolase II | GTP C10H12N5O14P3 + 3 H2O -> 2 5 Diamino 6 hydroxy 4 5 phosphoribosylamino pyrimidine C9H14N5O8P + Formate + 2 H+ + Diphosphate | cytosol | - | ABAYE0096 or ABAYE0379 | -
Diaminohydroxyphosphoribosylaminopyrimidine deaminase | 2 5 Diamino 6 hydroxy 4 5 phosphoribosylamino pyrimidine C9H14N5O8P + H2O + H+ -> 5-Amino-6-(5'-phosphoribosylamino)uracil + Ammonium | cytosol | - | ABAYE3546 | -
5-amino-6-(5-phosphoribosylamino)uracil reductase | 5-Amino-6-(5'-phosphoribosylamino)uracil + H+ + Nicotinamide adenine dinucleotide phosphate - reduced -> 5-Amino-6-(5'-phosphoribitylamino)uracil + Nicotinamide adenine dinucleotide phosphate | cytosol | 1.1.1.193 | ABAYE3546 | -
Pyrimidine phosphatase | 5-Amino-6-(5'-phosphoribitylamino)uracil + H2O -> 4-(1-D-Ribitylamino)-5-aminouracil + Phosphate | cytosol | 3.1.3.-, 3.1.3.104 | - | -
Riboflavin synthase | 4-(1-D-Ribitylamino)-5-aminouracil + 3,4-dihydroxy-2-butanone 4-phosphate -> 6,7-Dimethyl-8-(1-D-ribityl)lumazine + 2 H2O + Phosphate | cytosol | 2.5.1.78, 2.5.1.9 | ABAYE0095 | -
Riboflavin synthase | 2 6,7-Dimethyl-8-(1-D-ribityl)lumazine -> 4-(1-D-Ribitylamino)-5-aminouracil + Riboflavin C17H20N4O6 | cytosol | 2.5.1.9 | ABAYE3544 | -
Riboflavin kinase | ATP C10H12N5O13P3 + Riboflavin C17H20N4O6 -> ADP C10H12N5O10P2 + FMN C17H19N4O9P + H+ | cytosol | 2.7.1.26 | ABAYE3851 | -
FMN adenylyltransferase | ATP C10H12N5O13P3 + FMN C17H19N4O9P + H+ -> Flavin adenine dinucleotide oxidized + Diphosphate | cytosol | 2.7.7.2 | ABAYE3851 | -
3,4-Dihydroxy-2-butanone-4-phosphate synthase | D-Ribulose 5-phosphate -> 3,4-dihydroxy-2-butanone 4-phosphate + Formate + H+ | cytosol | 4.1.99.12 | ABAYE0096 or ABAYE2987 | -
Nicotinate-nucleotide dimethylbenzimidazole phosphoribosyltransferase | 5,6-Dimethylbenzimidazole + Nicotinate D-ribonucleotide -> N1-(5-Phospho-alpha-D-ribosyl)-5,6-dimethylbenzimidazole + H+ + Nicotinate | cytosol | 2.4.2.21 | ABAYE1993 | -

Subsystem: Riboflavin metabolism